One subsystem of Path2Models BMID000000142283, a genome-scale metabolic model of Microcoleus sp. PCC 7113: 3 reactions and 5 genes.
The model assigns no subsystems; reactions are grouped by the KEGG pathway of their KEGG reaction, so a group may be only a fragment of its pathway. Arrows are two-way because the pipeline did not curate directions.

- H(+) + NADH(2-) + aldehyde <-> NAD(+) + a primary alcohol in the intracellular. primary_alcohol:NAD+ oxidoreductase (EC 1.1.1.1, 1.1.1.71), encoded by Mic7113_1337 or Mic7113_4519. KEGG R00623, R07326.
- H(+) + NADH(2-) + acetoacetyl-CoA(4-) <-> (S)-3-hydroxybutanoyl-CoA(4-) + NAD(+) in the intracellular. (S)-3-Hydroxybutanoyl-CoA:NAD+ oxidoreductase (EC 1.1.1.157, 1.1.1.211, 1.1.1.35), encoded by Mic7113_1752. KEGG R01975.
- diphosphate(3-) + AMP + palmitoyl-CoA <-> palmitate + CoA + ATP in the intracellular. Palmitate:CoA ligase (AMP-forming) (EC 6.2.1.12, 6.2.1.3), encoded by Mic7113_2370 or Mic7113_3193. KEGG R01280.

Genes: Mic7113_1337, Mic7113_4519, Mic7113_2370, Mic7113_3193, Mic7113_1752

Subsystem: Fatty acid degradation